# Cardiolipin Biosynthesis CL(18:0/22:6(4Z,7Z,10Z,13Z,16Z,19Z)/16:0/22:6(4Z,7Z,10Z,13Z,16Z,19Z)) (PW215344)

Organism: Homo sapiens
Category: Metabolic

## Summary
Cardiolipin (CL) is an important component of the inner mitochondrial membrane where it constitutes about 20% of the total lipid composition. It is essential for the optimal function of numerous enzymes that are involved in mitochondrial energy metabolism (Wikipedia). Cardiolipin biosynthesis occurs mainly in the mitochondria, but there also exists an alternative synthesis route for CDP-diacylglycerol that takes place in the endoplasmic reticulum. This second route may supplement this pathway. All membrane-localized enzymes are coloured dark green in the image. First, dihydroxyacetone phosphate (or glycerone phosphate) from glycolysis is used by the cytosolic enzyme glycerol-3-phosphate dehydrogenase [NAD(+)] to synthesize sn-glycerol 3-phosphate. Second, the mitochondrial outer membrane enzyme glycerol-3-phosphate acyltransferase esterifies an acyl-group to the sn-1 position of sn-glycerol 3-phosphate to form 1-acyl-sn-glycerol 3-phosphate (lysophosphatidic acid or LPA). Third, the enzyme 1-acyl-sn-glycerol-3-phosphate acyltransferase converts LPA into phosphatidic acid (PA or 1,2-diacyl-sn-glycerol 3-phosphate) by esterifying an acyl-group to the sn-2 position of the glycerol backbone. PA is then transferred to the inner mitochondrial membrane to continue cardiolipin synthesis. Fourth, magnesium-dependent phosphatidate cytidylyltransferase catalyzes the conversion of PA into CDP-diacylglycerol. Fifth, CDP-diacylglycerol--glycerol-3-phosphate 3-phosphatidyltransferase synthesizes phosphatidylglycerophosphate (PGP). Sixth, phosphatidylglycerophosphatase and protein-tyrosine phosphatase dephosphorylates PGP to form phosphatidylglycerol (PG). Last, cardiolipin synthase catalyzes the synthesis of cardiolipin by transferring a phosphatidyl group from a second CDP-diacylglycerol to PG. It requires a divalent metal cation cofactor.

## Reactions among these elements
1. Dihydroxyacetone phosphate + NADH => Glycerol 3-phosphate + NAD; catalyst: Glycerol-3-phosphate dehydrogenase [NAD(+)], cytoplasmic (GPD1)
2. LysoPA(18:0/0:0) + Docosahexaenoyl-CoA => PA(18:0/22:6(4Z,7Z,10Z,13Z,16Z,19Z)) + Coenzyme A; catalyst: 1-Acyl-sn-glycerol-3-phosphate acyltransferase epsilon (AGPAT5)
3. Cytidine triphosphate + PA(18:0/22:6(4Z,7Z,10Z,13Z,16Z,19Z)) => Pyrophosphate + CDP-DG(18:0/22:6(4Z,7Z,10Z,13Z,16Z,19Z)); catalyst: Phosphatidate cytidylyltransferase 2 (CDS2)
4. CDP-DG(18:0/22:6(4Z,7Z,10Z,13Z,16Z,19Z)) + Glycerol 3-phosphate => PGP(18:0/22:6(4Z,7Z,10Z,13Z,16Z,19Z)) + Cytidine monophosphate; catalyst: CDP-diacylglycerol--glycerol-3-phosphate 3-phosphatidyltransferase, mitochondrial (PGS1)

## Proteins
Glycerol-3-phosphate dehydrogenase [NAD(+)], cytoplasmic (GPD1, P21695); 1-Acyl-sn-glycerol-3-phosphate acyltransferase epsilon (AGPAT5, Q9NUQ2); Phosphatidate cytidylyltransferase 2 (CDS2, O95674); CDP-diacylglycerol--glycerol-3-phosphate 3-phosphatidyltransferase, mitochondrial (PGS1, Q32NB8); Phosphatidylglycerophosphatase and protein-tyrosine phosphatase 1 (PTPMT1, Q8WUK0); Cardiolipin synthase (CRLS1, Q9UJA2); Glycerol-3-phosphate acyltransferase

## Genes in the diagram
GPAM

## Metabolites
CDP-DG(16:0/22:6(4Z,7Z,10Z,13Z,16Z,19Z)); CDP-DG(18:0/22:6(4Z,7Z,10Z,13Z,16Z,19Z)); Coenzyme A; Cytidine monophosphate; Cytidine triphosphate; Dihydroxyacetone phosphate; Docosahexaenoyl-CoA; Glycerol 3-phosphate; Heptadecanoyl-CoA; Hydrogen Ion; LysoPA(18:0/0:0); NAD; NADH; PA(18:0/22:6(4Z,7Z,10Z,13Z,16Z,19Z)); PG(16:0/16:0); PGP(18:0/22:6(4Z,7Z,10Z,13Z,16Z,19Z)); Phosphate; Pyrophosphate; Water

## References
PMID 16678169, PMID 21173190, PMID 22409430, PMID 16460752